Model Exported from COBRA Toolbox (emilpaulitz/PCM): Lightreactions (part 30 of 45)
Organism: an organism or community that the file does not name
1506 reactions and 120 genes.

1058. photosystem II (PSII_h_EXP_455), EC 1.10.3.9
   2 H2O, water [chloroplast] + 4 H+, proton [chloroplast] + 4 Photon [chloroplast] + 2 Plastoquinone-9 [chloroplast] + 0.00586738 prot_G00210 [chloroplast] + 0.00847227 prot_G00221 [chloroplast] + 0.0043989 prot_G00256 [chloroplast] + 0.00851752 prot_G00338 [chloroplast] + 0.00354605 prot_G00504 [chloroplast] + 0.00411388 prot_G00621 [chloroplast] + 0.00334461 prot_G00713 [chloroplast] + 0.0106049 prot_G00799 [chloroplast] + 0.00721216 prot_G01132 [chloroplast] + 0.0033811 prot_G01624 [chloroplast] + 0.00330264 prot_G01630 [chloroplast] + 0.0112498 prot_G01666 [chloroplast] + 0.0170967 prot_G01700 [chloroplast] + 0.0118793 prot_G01703 [chloroplast] + 0.0254697 prot_G01707 [chloroplast] + 0.00150243 prot_P56781 [chloroplast] + 0.0025454 prot_P56782 [chloroplast] + 0.00239724 prot_P56790 [chloroplast] + 0.00163125 prot_P60129 [chloroplast] + 0.00139477 prot_P61839 [chloroplast] + 0.00161446 prot_P62095 [chloroplast] + 0.00152104 prot_P62100 [chloroplast] + 0.00138054 prot_P62109 [chloroplast] + 0.00172321 prot_P62113 [chloroplast] -> O2, oxygen [chloroplast] + 4 H+, proton [thylakoidLumen] + 2 Plastoquinol-9 [chloroplast]
   Genes: ATIshikawa_CG10140 and ATIshikawa_CG10200 and ATIshikawa_CG10510 and ATIshikawa_CG11170 and ATIshikawa_CG11180 and ATIshikawa_CG11190 and ATIshikawa_1G15610 and ATIshikawa_1G42930 and ATIshikawa_1G60460 and ATIshikawa_1G71010 and ATIshikawa_2G14360 and ATIshikawa_2G29790 and ATIshikawa_3G30240 and ATIshikawa_3G46160 and ATIshikawa_4G28850 and AtCg00070 and AtCg00080 and AtCg00220 and AtCg00300 and AtCg00550 and AtCg00560 and AtCg00570 and AtCg00690 and AtCg00700

1059. photosystem II (PSII_h_EXP_456), EC 1.10.3.9
   2 H2O, water [chloroplast] + 4 H+, proton [chloroplast] + 4 Photon [chloroplast] + 2 Plastoquinone-9 [chloroplast] + 0.00586738 prot_G00210 [chloroplast] + 0.00847227 prot_G00221 [chloroplast] + 0.0043989 prot_G00256 [chloroplast] + 0.00851752 prot_G00338 [chloroplast] + 0.00354605 prot_G00504 [chloroplast] + 0.00411388 prot_G00621 [chloroplast] + 0.00334461 prot_G00713 [chloroplast] + 0.0106049 prot_G00799 [chloroplast] + 0.00721216 prot_G01132 [chloroplast] + 0.0118793 prot_G01577 [chloroplast] + 0.0033811 prot_G01624 [chloroplast] + 0.00330264 prot_G01630 [chloroplast] + 0.0254697 prot_G01643 [chloroplast] + 0.0112498 prot_G01666 [chloroplast] + 0.0170967 prot_G01700 [chloroplast] + 0.00150243 prot_P56781 [chloroplast] + 0.0025454 prot_P56782 [chloroplast] + 0.00239724 prot_P56790 [chloroplast] + 0.00163125 prot_P60129 [chloroplast] + 0.00139477 prot_P61839 [chloroplast] + 0.00161446 prot_P62095 [chloroplast] + 0.00152104 prot_P62100 [chloroplast] + 0.00138054 prot_P62109 [chloroplast] + 0.00172321 prot_P62113 [chloroplast] -> O2, oxygen [chloroplast] + 4 H+, proton [thylakoidLumen] + 2 Plastoquinol-9 [chloroplast]
   Genes: ATIshikawa_CG10010 and ATIshikawa_CG10200 and ATIshikawa_CG10640 and ATIshikawa_CG11170 and ATIshikawa_CG11180 and ATIshikawa_CG11190 and ATIshikawa_1G15610 and ATIshikawa_1G42930 and ATIshikawa_1G60460 and ATIshikawa_1G71010 and ATIshikawa_2G14360 and ATIshikawa_2G29790 and ATIshikawa_3G30240 and ATIshikawa_3G46160 and ATIshikawa_4G28850 and AtCg00070 and AtCg00080 and AtCg00220 and AtCg00300 and AtCg00550 and AtCg00560 and AtCg00570 and AtCg00690 and AtCg00700

1060. photosystem II (PSII_h_EXP_457), EC 1.10.3.9
   2 H2O, water [chloroplast] + 4 H+, proton [chloroplast] + 4 Photon [chloroplast] + 2 Plastoquinone-9 [chloroplast] + 0.00586738 prot_G00210 [chloroplast] + 0.00847227 prot_G00221 [chloroplast] + 0.0043989 prot_G00256 [chloroplast] + 0.00851752 prot_G00338 [chloroplast] + 0.00354605 prot_G00504 [chloroplast] + 0.00411388 prot_G00621 [chloroplast] + 0.00334461 prot_G00713 [chloroplast] + 0.0106049 prot_G00799 [chloroplast] + 0.00721216 prot_G01132 [chloroplast] + 0.0170967 prot_G01548 [chloroplast] + 0.0109669 prot_G01615 [chloroplast] + 0.0033811 prot_G01624 [chloroplast] + 0.00330264 prot_G01630 [chloroplast] + 0.0112498 prot_G01666 [chloroplast] + 0.0118793 prot_G01703 [chloroplast] + 0.00150243 prot_P56781 [chloroplast] + 0.0025454 prot_P56782 [chloroplast] + 0.00239724 prot_P56790 [chloroplast] + 0.00163125 prot_P60129 [chloroplast] + 0.00139477 prot_P61839 [chloroplast] + 0.00161446 prot_P62095 [chloroplast] + 0.00152104 prot_P62100 [chloroplast] + 0.00138054 prot_P62109 [chloroplast] + 0.00172321 prot_P62113 [chloroplast] -> O2, oxygen [chloroplast] + 4 H+, proton [thylakoidLumen] + 2 Plastoquinol-9 [chloroplast]
   Genes: ATIshikawa_CG10140 and ATIshikawa_CG10200 and ATIshikawa_CG10210 and ATIshikawa_CG11170 and ATIshikawa_CG11190 and ATIshikawa_CG11460 and ATIshikawa_1G15610 and ATIshikawa_1G42930 and ATIshikawa_1G60460 and ATIshikawa_1G71010 and ATIshikawa_2G14360 and ATIshikawa_2G29790 and ATIshikawa_3G30240 and ATIshikawa_3G46160 and ATIshikawa_4G28850 and AtCg00070 and AtCg00080 and AtCg00220 and AtCg00300 and AtCg00550 and AtCg00560 and AtCg00570 and AtCg00690 and AtCg00700

1061. photosystem II (PSII_h_EXP_458), EC 1.10.3.9
   2 H2O, water [chloroplast] + 4 H+, proton [chloroplast] + 4 Photon [chloroplast] + 2 Plastoquinone-9 [chloroplast] + 0.00586738 prot_G00210 [chloroplast] + 0.00847227 prot_G00221 [chloroplast] + 0.0043989 prot_G00256 [chloroplast] + 0.00851752 prot_G00338 [chloroplast] + 0.00354605 prot_G00504 [chloroplast] + 0.00411388 prot_G00621 [chloroplast] + 0.00334461 prot_G00713 [chloroplast] + 0.0106049 prot_G00799 [chloroplast] + 0.00721216 prot_G01132 [chloroplast] + 0.0033811 prot_G01571 [chloroplast] + 0.0109669 prot_G01615 [chloroplast] + 0.00330264 prot_G01630 [chloroplast] + 0.0112498 prot_G01666 [chloroplast] + 0.0170967 prot_G01700 [chloroplast] + 0.0118793 prot_G01703 [chloroplast] + 0.00150243 prot_P56781 [chloroplast] + 0.0025454 prot_P56782 [chloroplast] + 0.00239724 prot_P56790 [chloroplast] + 0.00163125 prot_P60129 [chloroplast] + 0.00139477 prot_P61839 [chloroplast] + 0.00161446 prot_P62095 [chloroplast] + 0.00152104 prot_P62100 [chloroplast] + 0.00138054 prot_P62109 [chloroplast] + 0.00172321 prot_P62113 [chloroplast] -> O2, oxygen [chloroplast] + 4 H+, proton [thylakoidLumen] + 2 Plastoquinol-9 [chloroplast]
   Genes: ATIshikawa_CG10140 and ATIshikawa_CG10200 and ATIshikawa_CG10210 and ATIshikawa_CG11170 and ATIshikawa_CG11180 and ATIshikawa_CG11470 and ATIshikawa_1G15610 and ATIshikawa_1G42930 and ATIshikawa_1G60460 and ATIshikawa_1G71010 and ATIshikawa_2G14360 and ATIshikawa_2G29790 and ATIshikawa_3G30240 and ATIshikawa_3G46160 and ATIshikawa_4G28850 and AtCg00070 and AtCg00080 and AtCg00220 and AtCg00300 and AtCg00550 and AtCg00560 and AtCg00570 and AtCg00690 and AtCg00700

1062. photosystem II (PSII_h_EXP_459), EC 1.10.3.9
   2 H2O, water [chloroplast] + 4 H+, proton [chloroplast] + 4 Photon [chloroplast] + 2 Plastoquinone-9 [chloroplast] + 0.00586738 prot_G00210 [chloroplast] + 0.00847227 prot_G00221 [chloroplast] + 0.0043989 prot_G00256 [chloroplast] + 0.00851752 prot_G00338 [chloroplast] + 0.00354605 prot_G00504 [chloroplast] + 0.00411388 prot_G00621 [chloroplast] + 0.00334461 prot_G00713 [chloroplast] + 0.0106049 prot_G00799 [chloroplast] + 0.00721216 prot_G01132 [chloroplast] + 0.0118793 prot_G01577 [chloroplast] + 0.0254697 prot_G01602 [chloroplast] + 0.00330264 prot_G01630 [chloroplast] + 0.0170967 prot_G01661 [chloroplast] + 0.0112498 prot_G01666 [chloroplast] + 0.0033811 prot_G01706 [chloroplast] + 0.00150243 prot_P56781 [chloroplast] + 0.0025454 prot_P56782 [chloroplast] + 0.00239724 prot_P56790 [chloroplast] + 0.00163125 prot_P60129 [chloroplast] + 0.00139477 prot_P61839 [chloroplast] + 0.00161446 prot_P62095 [chloroplast] + 0.00152104 prot_P62100 [chloroplast] + 0.00138054 prot_P62109 [chloroplast] + 0.00172321 prot_P62113 [chloroplast] -> O2, oxygen [chloroplast] + 4 H+, proton [thylakoidLumen] + 2 Plastoquinol-9 [chloroplast]
   Genes: ATIshikawa_CG10010 and ATIshikawa_CG10200 and ATIshikawa_CG10300 and ATIshikawa_CG11170 and ATIshikawa_CG11340 and ATIshikawa_CG11350 and ATIshikawa_1G15610 and ATIshikawa_1G42930 and ATIshikawa_1G60460 and ATIshikawa_1G71010 and ATIshikawa_2G14360 and ATIshikawa_2G29790 and ATIshikawa_3G30240 and ATIshikawa_3G46160 and ATIshikawa_4G28850 and AtCg00070 and AtCg00080 and AtCg00220 and AtCg00300 and AtCg00550 and AtCg00560 and AtCg00570 and AtCg00690 and AtCg00700

1063. photosystem II (PSII_h_EXP_46), EC 1.10.3.9
   2 H2O, water [chloroplast] + 4 H+, proton [chloroplast] + 4 Photon [chloroplast] + 2 Plastoquinone-9 [chloroplast] + 0.00586738 prot_G00210 [chloroplast] + 0.00847227 prot_G00221 [chloroplast] + 0.0043989 prot_G00256 [chloroplast] + 0.00851752 prot_G00338 [chloroplast] + 0.00354605 prot_G00504 [chloroplast] + 0.00411388 prot_G00621 [chloroplast] + 0.00334461 prot_G00713 [chloroplast] + 0.00721216 prot_G01132 [chloroplast] + 0.0106338 prot_G01526 [chloroplast] + 0.0263364 prot_G01553 [chloroplast] + 0.0033811 prot_G01571 [chloroplast] + 0.0118793 prot_G01577 [chloroplast] + 0.00330264 prot_G01630 [chloroplast] + 0.0112498 prot_G01666 [chloroplast] + 0.0170967 prot_G01700 [chloroplast] + 0.00150243 prot_P56781 [chloroplast] + 0.0025454 prot_P56782 [chloroplast] + 0.00239724 prot_P56790 [chloroplast] + 0.00163125 prot_P60129 [chloroplast] + 0.00139477 prot_P61839 [chloroplast] + 0.00161446 prot_P62095 [chloroplast] + 0.00152104 prot_P62100 [chloroplast] + 0.00138054 prot_P62109 [chloroplast] + 0.00172321 prot_P62113 [chloroplast] -> O2, oxygen [chloroplast] + 4 H+, proton [thylakoidLumen] + 2 Plastoquinol-9 [chloroplast]
   Genes: ATIshikawa_CG10010 and ATIshikawa_CG10200 and ATIshikawa_CG10790 and ATIshikawa_CG11170 and ATIshikawa_CG11180 and ATIshikawa_CG11470 and ATIshikawa_1G15610 and ATIshikawa_1G42930 and ATIshikawa_1G60460 and ATIshikawa_1G71010 and ATIshikawa_2G14360 and ATIshikawa_2G29790 and ATIshikawa_3G30240 and ATIshikawa_4G28850 and ATIshikawa_5G64990 and AtCg00070 and AtCg00080 and AtCg00220 and AtCg00300 and AtCg00550 and AtCg00560 and AtCg00570 and AtCg00690 and AtCg00700

1064. photosystem II (PSII_h_EXP_460), EC 1.10.3.9
   2 H2O, water [chloroplast] + 4 H+, proton [chloroplast] + 4 Photon [chloroplast] + 2 Plastoquinone-9 [chloroplast] + 0.00586738 prot_G00210 [chloroplast] + 0.00847227 prot_G00221 [chloroplast] + 0.0043989 prot_G00256 [chloroplast] + 0.00851752 prot_G00338 [chloroplast] + 0.00354605 prot_G00504 [chloroplast] + 0.00411388 prot_G00621 [chloroplast] + 0.00334461 prot_G00713 [chloroplast] + 0.0106049 prot_G00799 [chloroplast] + 0.00721216 prot_G01132 [chloroplast] + 0.0118793 prot_G01573 [chloroplast] + 0.0109669 prot_G01615 [chloroplast] + 0.0033811 prot_G01624 [chloroplast] + 0.00330264 prot_G01630 [chloroplast] + 0.0170967 prot_G01661 [chloroplast] + 0.0112498 prot_G01666 [chloroplast] + 0.00150243 prot_P56781 [chloroplast] + 0.0025454 prot_P56782 [chloroplast] + 0.00239724 prot_P56790 [chloroplast] + 0.00163125 prot_P60129 [chloroplast] + 0.00139477 prot_P61839 [chloroplast] + 0.00161446 prot_P62095 [chloroplast] + 0.00152104 prot_P62100 [chloroplast] + 0.00138054 prot_P62109 [chloroplast] + 0.00172321 prot_P62113 [chloroplast] -> O2, oxygen [chloroplast] + 4 H+, proton [thylakoidLumen] + 2 Plastoquinol-9 [chloroplast]
   Genes: ATIshikawa_CG10200 and ATIshikawa_CG10210 and ATIshikawa_CG10250 and ATIshikawa_CG11170 and ATIshikawa_CG11190 and ATIshikawa_CG11340 and ATIshikawa_1G15610 and ATIshikawa_1G42930 and ATIshikawa_1G60460 and ATIshikawa_1G71010 and ATIshikawa_2G14360 and ATIshikawa_2G29790 and ATIshikawa_3G30240 and ATIshikawa_3G46160 and ATIshikawa_4G28850 and AtCg00070 and AtCg00080 and AtCg00220 and AtCg00300 and AtCg00550 and AtCg00560 and AtCg00570 and AtCg00690 and AtCg00700

1065. photosystem II (PSII_h_EXP_461), EC 1.10.3.9
   2 H2O, water [chloroplast] + 4 H+, proton [chloroplast] + 4 Photon [chloroplast] + 2 Plastoquinone-9 [chloroplast] + 0.00586738 prot_G00210 [chloroplast] + 0.00847227 prot_G00221 [chloroplast] + 0.0043989 prot_G00256 [chloroplast] + 0.00851752 prot_G00338 [chloroplast] + 0.00354605 prot_G00504 [chloroplast] + 0.00411388 prot_G00621 [chloroplast] + 0.00334461 prot_G00713 [chloroplast] + 0.0106049 prot_G00799 [chloroplast] + 0.00721216 prot_G01132 [chloroplast] + 0.0118793 prot_G01573 [chloroplast] + 0.0109669 prot_G01615 [chloroplast] + 0.00330264 prot_G01630 [chloroplast] + 0.0112498 prot_G01666 [chloroplast] + 0.0170967 prot_G01700 [chloroplast] + 0.0033811 prot_G01706 [chloroplast] + 0.00150243 prot_P56781 [chloroplast] + 0.0025454 prot_P56782 [chloroplast] + 0.00239724 prot_P56790 [chloroplast] + 0.00163125 prot_P60129 [chloroplast] + 0.00139477 prot_P61839 [chloroplast] + 0.00161446 prot_P62095 [chloroplast] + 0.00152104 prot_P62100 [chloroplast] + 0.00138054 prot_P62109 [chloroplast] + 0.00172321 prot_P62113 [chloroplast] -> O2, oxygen [chloroplast] + 4 H+, proton [thylakoidLumen] + 2 Plastoquinol-9 [chloroplast]
   Genes: ATIshikawa_CG10200 and ATIshikawa_CG10210 and ATIshikawa_CG10250 and ATIshikawa_CG11170 and ATIshikawa_CG11180 and ATIshikawa_CG11350 and ATIshikawa_1G15610 and ATIshikawa_1G42930 and ATIshikawa_1G60460 and ATIshikawa_1G71010 and ATIshikawa_2G14360 and ATIshikawa_2G29790 and ATIshikawa_3G30240 and ATIshikawa_3G46160 and ATIshikawa_4G28850 and AtCg00070 and AtCg00080 and AtCg00220 and AtCg00300 and AtCg00550 and AtCg00560 and AtCg00570 and AtCg00690 and AtCg00700

1066. photosystem II (PSII_h_EXP_462), EC 1.10.3.9
   2 H2O, water [chloroplast] + 4 H+, proton [chloroplast] + 4 Photon [chloroplast] + 2 Plastoquinone-9 [chloroplast] + 0.00586738 prot_G00210 [chloroplast] + 0.00847227 prot_G00221 [chloroplast] + 0.0043989 prot_G00256 [chloroplast] + 0.00851752 prot_G00338 [chloroplast] + 0.00354605 prot_G00504 [chloroplast] + 0.00411388 prot_G00621 [chloroplast] + 0.00334461 prot_G00713 [chloroplast] + 0.0106049 prot_G00799 [chloroplast] + 0.00721216 prot_G01132 [chloroplast] + 0.0118793 prot_G01577 [chloroplast] + 0.0033811 prot_G01624 [chloroplast] + 0.00330264 prot_G01630 [chloroplast] + 0.0254391 prot_G01638 [chloroplast] + 0.0170967 prot_G01661 [chloroplast] + 0.0112498 prot_G01666 [chloroplast] + 0.00150243 prot_P56781 [chloroplast] + 0.0025454 prot_P56782 [chloroplast] + 0.00239724 prot_P56790 [chloroplast] + 0.00163125 prot_P60129 [chloroplast] + 0.00139477 prot_P61839 [chloroplast] + 0.00161446 prot_P62095 [chloroplast] + 0.00152104 prot_P62100 [chloroplast] + 0.00138054 prot_P62109 [chloroplast] + 0.00172321 prot_P62113 [chloroplast] -> O2, oxygen [chloroplast] + 4 H+, proton [thylakoidLumen] + 2 Plastoquinol-9 [chloroplast]
   Genes: ATIshikawa_CG10010 and ATIshikawa_CG10200 and ATIshikawa_CG10440 and ATIshikawa_CG11170 and ATIshikawa_CG11190 and ATIshikawa_CG11340 and ATIshikawa_1G15610 and ATIshikawa_1G42930 and ATIshikawa_1G60460 and ATIshikawa_1G71010 and ATIshikawa_2G14360 and ATIshikawa_2G29790 and ATIshikawa_3G30240 and ATIshikawa_3G46160 and ATIshikawa_4G28850 and AtCg00070 and AtCg00080 and AtCg00220 and AtCg00300 and AtCg00550 and AtCg00560 and AtCg00570 and AtCg00690 and AtCg00700

1067. photosystem II (PSII_h_EXP_463), EC 1.10.3.9
   2 H2O, water [chloroplast] + 4 H+, proton [chloroplast] + 4 Photon [chloroplast] + 2 Plastoquinone-9 [chloroplast] + 0.00586738 prot_G00210 [chloroplast] + 0.00847227 prot_G00221 [chloroplast] + 0.0043989 prot_G00256 [chloroplast] + 0.00851752 prot_G00338 [chloroplast] + 0.00354605 prot_G00504 [chloroplast] + 0.00411388 prot_G00621 [chloroplast] + 0.00334461 prot_G00713 [chloroplast] + 0.0106049 prot_G00799 [chloroplast] + 0.00721216 prot_G01132 [chloroplast] + 0.0118793 prot_G01577 [chloroplast] + 0.00330264 prot_G01630 [chloroplast] + 0.0254391 prot_G01638 [chloroplast] + 0.0112498 prot_G01666 [chloroplast] + 0.0170967 prot_G01700 [chloroplast] + 0.0033811 prot_G01706 [chloroplast] + 0.00150243 prot_P56781 [chloroplast] + 0.0025454 prot_P56782 [chloroplast] + 0.00239724 prot_P56790 [chloroplast] + 0.00163125 prot_P60129 [chloroplast] + 0.00139477 prot_P61839 [chloroplast] + 0.00161446 prot_P62095 [chloroplast] + 0.00152104 prot_P62100 [chloroplast] + 0.00138054 prot_P62109 [chloroplast] + 0.00172321 prot_P62113 [chloroplast] -> O2, oxygen [chloroplast] + 4 H+, proton [thylakoidLumen] + 2 Plastoquinol-9 [chloroplast]
   Genes: ATIshikawa_CG10010 and ATIshikawa_CG10200 and ATIshikawa_CG10440 and ATIshikawa_CG11170 and ATIshikawa_CG11180 and ATIshikawa_CG11350 and ATIshikawa_1G15610 and ATIshikawa_1G42930 and ATIshikawa_1G60460 and ATIshikawa_1G71010 and ATIshikawa_2G14360 and ATIshikawa_2G29790 and ATIshikawa_3G30240 and ATIshikawa_3G46160 and ATIshikawa_4G28850 and AtCg00070 and AtCg00080 and AtCg00220 and AtCg00300 and AtCg00550 and AtCg00560 and AtCg00570 and AtCg00690 and AtCg00700

1068. photosystem II (PSII_h_EXP_464), EC 1.10.3.9
   2 H2O, water [chloroplast] + 4 H+, proton [chloroplast] + 4 Photon [chloroplast] + 2 Plastoquinone-9 [chloroplast] + 0.00586738 prot_G00210 [chloroplast] + 0.00847227 prot_G00221 [chloroplast] + 0.0043989 prot_G00256 [chloroplast] + 0.00851752 prot_G00338 [chloroplast] + 0.00354605 prot_G00504 [chloroplast] + 0.00411388 prot_G00621 [chloroplast] + 0.00334461 prot_G00713 [chloroplast] + 0.0106049 prot_G00799 [chloroplast] + 0.00721216 prot_G01132 [chloroplast] + 0.0254697 prot_G01602 [chloroplast] + 0.0033811 prot_G01624 [chloroplast] + 0.00330264 prot_G01630 [chloroplast] + 0.0170967 prot_G01661 [chloroplast] + 0.0112498 prot_G01666 [chloroplast] + 0.0118793 prot_G01703 [chloroplast] + 0.00150243 prot_P56781 [chloroplast] + 0.0025454 prot_P56782 [chloroplast] + 0.00239724 prot_P56790 [chloroplast] + 0.00163125 prot_P60129 [chloroplast] + 0.00139477 prot_P61839 [chloroplast] + 0.00161446 prot_P62095 [chloroplast] + 0.00152104 prot_P62100 [chloroplast] + 0.00138054 prot_P62109 [chloroplast] + 0.00172321 prot_P62113 [chloroplast] -> O2, oxygen [chloroplast] + 4 H+, proton [thylakoidLumen] + 2 Plastoquinol-9 [chloroplast]
   Genes: ATIshikawa_CG10140 and ATIshikawa_CG10200 and ATIshikawa_CG10300 and ATIshikawa_CG11170 and ATIshikawa_CG11190 and ATIshikawa_CG11340 and ATIshikawa_1G15610 and ATIshikawa_1G42930 and ATIshikawa_1G60460 and ATIshikawa_1G71010 and ATIshikawa_2G14360 and ATIshikawa_2G29790 and ATIshikawa_3G30240 and ATIshikawa_3G46160 and ATIshikawa_4G28850 and AtCg00070 and AtCg00080 and AtCg00220 and AtCg00300 and AtCg00550 and AtCg00560 and AtCg00570 and AtCg00690 and AtCg00700

1069. photosystem II (PSII_h_EXP_465), EC 1.10.3.9
   2 H2O, water [chloroplast] + 4 H+, proton [chloroplast] + 4 Photon [chloroplast] + 2 Plastoquinone-9 [chloroplast] + 0.00586738 prot_G00210 [chloroplast] + 0.00847227 prot_G00221 [chloroplast] + 0.0043989 prot_G00256 [chloroplast] + 0.00851752 prot_G00338 [chloroplast] + 0.00354605 prot_G00504 [chloroplast] + 0.00411388 prot_G00621 [chloroplast] + 0.00334461 prot_G00713 [chloroplast] + 0.0106049 prot_G00799 [chloroplast] + 0.00721216 prot_G01132 [chloroplast] + 0.0254697 prot_G01602 [chloroplast] + 0.00330264 prot_G01630 [chloroplast] + 0.0112498 prot_G01666 [chloroplast] + 0.0170967 prot_G01700 [chloroplast] + 0.0118793 prot_G01703 [chloroplast] + 0.0033811 prot_G01706 [chloroplast] + 0.00150243 prot_P56781 [chloroplast] + 0.0025454 prot_P56782 [chloroplast] + 0.00239724 prot_P56790 [chloroplast] + 0.00163125 prot_P60129 [chloroplast] + 0.00139477 prot_P61839 [chloroplast] + 0.00161446 prot_P62095 [chloroplast] + 0.00152104 prot_P62100 [chloroplast] + 0.00138054 prot_P62109 [chloroplast] + 0.00172321 prot_P62113 [chloroplast] -> O2, oxygen [chloroplast] + 4 H+, proton [thylakoidLumen] + 2 Plastoquinol-9 [chloroplast]
   Genes: ATIshikawa_CG10140 and ATIshikawa_CG10200 and ATIshikawa_CG10300 and ATIshikawa_CG11170 and ATIshikawa_CG11180 and ATIshikawa_CG11350 and ATIshikawa_1G15610 and ATIshikawa_1G42930 and ATIshikawa_1G60460 and ATIshikawa_1G71010 and ATIshikawa_2G14360 and ATIshikawa_2G29790 and ATIshikawa_3G30240 and ATIshikawa_3G46160 and ATIshikawa_4G28850 and AtCg00070 and AtCg00080 and AtCg00220 and AtCg00300 and AtCg00550 and AtCg00560 and AtCg00570 and AtCg00690 and AtCg00700

1070. photosystem II (PSII_h_EXP_466), EC 1.10.3.9
   2 H2O, water [chloroplast] + 4 H+, proton [chloroplast] + 4 Photon [chloroplast] + 2 Plastoquinone-9 [chloroplast] + 0.00586738 prot_G00210 [chloroplast] + 0.00847227 prot_G00221 [chloroplast] + 0.0043989 prot_G00256 [chloroplast] + 0.00851752 prot_G00338 [chloroplast] + 0.00354605 prot_G00504 [chloroplast] + 0.00411388 prot_G00621 [chloroplast] + 0.00334461 prot_G00713 [chloroplast] + 0.0106049 prot_G00799 [chloroplast] + 0.00721216 prot_G01132 [chloroplast] + 0.0170967 prot_G01548 [chloroplast] + 0.0118793 prot_G01577 [chloroplast] + 0.0254697 prot_G01602 [chloroplast] + 0.0033811 prot_G01624 [chloroplast] + 0.00330264 prot_G01630 [chloroplast] + 0.0112498 prot_G01666 [chloroplast] + 0.00150243 prot_P56781 [chloroplast] + 0.0025454 prot_P56782 [chloroplast] + 0.00239724 prot_P56790 [chloroplast] + 0.00163125 prot_P60129 [chloroplast] + 0.00139477 prot_P61839 [chloroplast] + 0.00161446 prot_P62095 [chloroplast] + 0.00152104 prot_P62100 [chloroplast] + 0.00138054 prot_P62109 [chloroplast] + 0.00172321 prot_P62113 [chloroplast] -> O2, oxygen [chloroplast] + 4 H+, proton [thylakoidLumen] + 2 Plastoquinol-9 [chloroplast]
   Genes: ATIshikawa_CG10010 and ATIshikawa_CG10200 and ATIshikawa_CG10300 and ATIshikawa_CG11170 and ATIshikawa_CG11190 and ATIshikawa_CG11460 and ATIshikawa_1G15610 and ATIshikawa_1G42930 and ATIshikawa_1G60460 and ATIshikawa_1G71010 and ATIshikawa_2G14360 and ATIshikawa_2G29790 and ATIshikawa_3G30240 and ATIshikawa_3G46160 and ATIshikawa_4G28850 and AtCg00070 and AtCg00080 and AtCg00220 and AtCg00300 and AtCg00550 and AtCg00560 and AtCg00570 and AtCg00690 and AtCg00700

1071. photosystem II (PSII_h_EXP_467), EC 1.10.3.9
   2 H2O, water [chloroplast] + 4 H+, proton [chloroplast] + 4 Photon [chloroplast] + 2 Plastoquinone-9 [chloroplast] + 0.00586738 prot_G00210 [chloroplast] + 0.00847227 prot_G00221 [chloroplast] + 0.0043989 prot_G00256 [chloroplast] + 0.00851752 prot_G00338 [chloroplast] + 0.00354605 prot_G00504 [chloroplast] + 0.00411388 prot_G00621 [chloroplast] + 0.00334461 prot_G00713 [chloroplast] + 0.0106049 prot_G00799 [chloroplast] + 0.00721216 prot_G01132 [chloroplast] + 0.0033811 prot_G01571 [chloroplast] + 0.0118793 prot_G01577 [chloroplast] + 0.0254697 prot_G01602 [chloroplast] + 0.00330264 prot_G01630 [chloroplast] + 0.0112498 prot_G01666 [chloroplast] + 0.0170967 prot_G01700 [chloroplast] + 0.00150243 prot_P56781 [chloroplast] + 0.0025454 prot_P56782 [chloroplast] + 0.00239724 prot_P56790 [chloroplast] + 0.00163125 prot_P60129 [chloroplast] + 0.00139477 prot_P61839 [chloroplast] + 0.00161446 prot_P62095 [chloroplast] + 0.00152104 prot_P62100 [chloroplast] + 0.00138054 prot_P62109 [chloroplast] + 0.00172321 prot_P62113 [chloroplast] -> O2, oxygen [chloroplast] + 4 H+, proton [thylakoidLumen] + 2 Plastoquinol-9 [chloroplast]
   Genes: ATIshikawa_CG10010 and ATIshikawa_CG10200 and ATIshikawa_CG10300 and ATIshikawa_CG11170 and ATIshikawa_CG11180 and ATIshikawa_CG11470 and ATIshikawa_1G15610 and ATIshikawa_1G42930 and ATIshikawa_1G60460 and ATIshikawa_1G71010 and ATIshikawa_2G14360 and ATIshikawa_2G29790 and ATIshikawa_3G30240 and ATIshikawa_3G46160 and ATIshikawa_4G28850 and AtCg00070 and AtCg00080 and AtCg00220 and AtCg00300 and AtCg00550 and AtCg00560 and AtCg00570 and AtCg00690 and AtCg00700

1072. photosystem II (PSII_h_EXP_468), EC 1.10.3.9
   2 H2O, water [chloroplast] + 4 H+, proton [chloroplast] + 4 Photon [chloroplast] + 2 Plastoquinone-9 [chloroplast] + 0.00586738 prot_G00210 [chloroplast] + 0.00847227 prot_G00221 [chloroplast] + 0.0043989 prot_G00256 [chloroplast] + 0.00851752 prot_G00338 [chloroplast] + 0.00354605 prot_G00504 [chloroplast] + 0.00411388 prot_G00621 [chloroplast] + 0.00334461 prot_G00713 [chloroplast] + 0.0106049 prot_G00799 [chloroplast] + 0.00721216 prot_G01132 [chloroplast] + 0.0033811 prot_G01624 [chloroplast] + 0.00330264 prot_G01630 [chloroplast] + 0.0254391 prot_G01638 [chloroplast] + 0.0112498 prot_G01666 [chloroplast] + 0.0170967 prot_G01700 [chloroplast] + 0.0118793 prot_G01703 [chloroplast] + 0.00150243 prot_P56781 [chloroplast] + 0.0025454 prot_P56782 [chloroplast] + 0.00239724 prot_P56790 [chloroplast] + 0.00163125 prot_P60129 [chloroplast] + 0.00139477 prot_P61839 [chloroplast] + 0.00161446 prot_P62095 [chloroplast] + 0.00152104 prot_P62100 [chloroplast] + 0.00138054 prot_P62109 [chloroplast] + 0.00172321 prot_P62113 [chloroplast] -> O2, oxygen [chloroplast] + 4 H+, proton [thylakoidLumen] + 2 Plastoquinol-9 [chloroplast]
   Genes: ATIshikawa_CG10140 and ATIshikawa_CG10200 and ATIshikawa_CG10440 and ATIshikawa_CG11170 and ATIshikawa_CG11180 and ATIshikawa_CG11190 and ATIshikawa_1G15610 and ATIshikawa_1G42930 and ATIshikawa_1G60460 and ATIshikawa_1G71010 and ATIshikawa_2G14360 and ATIshikawa_2G29790 and ATIshikawa_3G30240 and ATIshikawa_3G46160 and ATIshikawa_4G28850 and AtCg00070 and AtCg00080 and AtCg00220 and AtCg00300 and AtCg00550 and AtCg00560 and AtCg00570 and AtCg00690 and AtCg00700

1073. photosystem II (PSII_h_EXP_469), EC 1.10.3.9
   2 H2O, water [chloroplast] + 4 H+, proton [chloroplast] + 4 Photon [chloroplast] + 2 Plastoquinone-9 [chloroplast] + 0.00586738 prot_G00210 [chloroplast] + 0.00847227 prot_G00221 [chloroplast] + 0.0043989 prot_G00256 [chloroplast] + 0.00851752 prot_G00338 [chloroplast] + 0.00354605 prot_G00504 [chloroplast] + 0.00411388 prot_G00621 [chloroplast] + 0.00334461 prot_G00713 [chloroplast] + 0.0106049 prot_G00799 [chloroplast] + 0.00721216 prot_G01132 [chloroplast] + 0.0118793 prot_G01573 [chloroplast] + 0.0254697 prot_G01602 [chloroplast] + 0.0033811 prot_G01624 [chloroplast] + 0.00330264 prot_G01630 [chloroplast] + 0.0112498 prot_G01666 [chloroplast] + 0.0170967 prot_G01700 [chloroplast] + 0.00150243 prot_P56781 [chloroplast] + 0.0025454 prot_P56782 [chloroplast] + 0.00239724 prot_P56790 [chloroplast] + 0.00163125 prot_P60129 [chloroplast] + 0.00139477 prot_P61839 [chloroplast] + 0.00161446 prot_P62095 [chloroplast] + 0.00152104 prot_P62100 [chloroplast] + 0.00138054 prot_P62109 [chloroplast] + 0.00172321 prot_P62113 [chloroplast] -> O2, oxygen [chloroplast] + 4 H+, proton [thylakoidLumen] + 2 Plastoquinol-9 [chloroplast]
   Genes: ATIshikawa_CG10200 and ATIshikawa_CG10250 and ATIshikawa_CG10300 and ATIshikawa_CG11170 and ATIshikawa_CG11180 and ATIshikawa_CG11190 and ATIshikawa_1G15610 and ATIshikawa_1G42930 and ATIshikawa_1G60460 and ATIshikawa_1G71010 and ATIshikawa_2G14360 and ATIshikawa_2G29790 and ATIshikawa_3G30240 and ATIshikawa_3G46160 and ATIshikawa_4G28850 and AtCg00070 and AtCg00080 and AtCg00220 and AtCg00300 and AtCg00550 and AtCg00560 and AtCg00570 and AtCg00690 and AtCg00700

1074. photosystem II (PSII_h_EXP_47), EC 1.10.3.9
   2 H2O, water [chloroplast] + 4 H+, proton [chloroplast] + 4 Photon [chloroplast] + 2 Plastoquinone-9 [chloroplast] + 0.00586738 prot_G00210 [chloroplast] + 0.00847227 prot_G00221 [chloroplast] + 0.0043989 prot_G00256 [chloroplast] + 0.00851752 prot_G00338 [chloroplast] + 0.00354605 prot_G00504 [chloroplast] + 0.00411388 prot_G00621 [chloroplast] + 0.00334461 prot_G00713 [chloroplast] + 0.00721216 prot_G01132 [chloroplast] + 0.0106338 prot_G01526 [chloroplast] + 0.0170967 prot_G01548 [chloroplast] + 0.0033811 prot_G01571 [chloroplast] + 0.0118793 prot_G01577 [chloroplast] + 0.00330264 prot_G01630 [chloroplast] + 0.0112498 prot_G01666 [chloroplast] + 0.0254697 prot_G01707 [chloroplast] + 0.00150243 prot_P56781 [chloroplast] + 0.0025454 prot_P56782 [chloroplast] + 0.00239724 prot_P56790 [chloroplast] + 0.00163125 prot_P60129 [chloroplast] + 0.00139477 prot_P61839 [chloroplast] + 0.00161446 prot_P62095 [chloroplast] + 0.00152104 prot_P62100 [chloroplast] + 0.00138054 prot_P62109 [chloroplast] + 0.00172321 prot_P62113 [chloroplast] -> O2, oxygen [chloroplast] + 4 H+, proton [thylakoidLumen] + 2 Plastoquinol-9 [chloroplast]
   Genes: ATIshikawa_CG10010 and ATIshikawa_CG10200 and ATIshikawa_CG10510 and ATIshikawa_CG11170 and ATIshikawa_CG11460 and ATIshikawa_CG11470 and ATIshikawa_1G15610 and ATIshikawa_1G42930 and ATIshikawa_1G60460 and ATIshikawa_1G71010 and ATIshikawa_2G14360 and ATIshikawa_2G29790 and ATIshikawa_3G30240 and ATIshikawa_4G28850 and ATIshikawa_5G64990 and AtCg00070 and AtCg00080 and AtCg00220 and AtCg00300 and AtCg00550 and AtCg00560 and AtCg00570 and AtCg00690 and AtCg00700

1075. photosystem II (PSII_h_EXP_470), EC 1.10.3.9
   2 H2O, water [chloroplast] + 4 H+, proton [chloroplast] + 4 Photon [chloroplast] + 2 Plastoquinone-9 [chloroplast] + 0.00586738 prot_G00210 [chloroplast] + 0.00847227 prot_G00221 [chloroplast] + 0.0043989 prot_G00256 [chloroplast] + 0.00851752 prot_G00338 [chloroplast] + 0.00354605 prot_G00504 [chloroplast] + 0.00411388 prot_G00621 [chloroplast] + 0.00334461 prot_G00713 [chloroplast] + 0.0106049 prot_G00799 [chloroplast] + 0.00721216 prot_G01132 [chloroplast] + 0.0118793 prot_G01577 [chloroplast] + 0.0109669 prot_G01615 [chloroplast] + 0.00330264 prot_G01630 [chloroplast] + 0.0170967 prot_G01661 [chloroplast] + 0.0112498 prot_G01666 [chloroplast] + 0.0033811 prot_G01706 [chloroplast] + 0.00150243 prot_P56781 [chloroplast] + 0.0025454 prot_P56782 [chloroplast] + 0.00239724 prot_P56790 [chloroplast] + 0.00163125 prot_P60129 [chloroplast] + 0.00139477 prot_P61839 [chloroplast] + 0.00161446 prot_P62095 [chloroplast] + 0.00152104 prot_P62100 [chloroplast] + 0.00138054 prot_P62109 [chloroplast] + 0.00172321 prot_P62113 [chloroplast] -> O2, oxygen [chloroplast] + 4 H+, proton [thylakoidLumen] + 2 Plastoquinol-9 [chloroplast]
   Genes: ATIshikawa_CG10010 and ATIshikawa_CG10200 and ATIshikawa_CG10210 and ATIshikawa_CG11170 and ATIshikawa_CG11340 and ATIshikawa_CG11350 and ATIshikawa_1G15610 and ATIshikawa_1G42930 and ATIshikawa_1G60460 and ATIshikawa_1G71010 and ATIshikawa_2G14360 and ATIshikawa_2G29790 and ATIshikawa_3G30240 and ATIshikawa_3G46160 and ATIshikawa_4G28850 and AtCg00070 and AtCg00080 and AtCg00220 and AtCg00300 and AtCg00550 and AtCg00560 and AtCg00570 and AtCg00690 and AtCg00700

1076. photosystem II (PSII_h_EXP_471), EC 1.10.3.9
   2 H2O, water [chloroplast] + 4 H+, proton [chloroplast] + 4 Photon [chloroplast] + 2 Plastoquinone-9 [chloroplast] + 0.00586738 prot_G00210 [chloroplast] + 0.00847227 prot_G00221 [chloroplast] + 0.0043989 prot_G00256 [chloroplast] + 0.00851752 prot_G00338 [chloroplast] + 0.00354605 prot_G00504 [chloroplast] + 0.00411388 prot_G00621 [chloroplast] + 0.00334461 prot_G00713 [chloroplast] + 0.0106049 prot_G00799 [chloroplast] + 0.00721216 prot_G01132 [chloroplast] + 0.0118793 prot_G01577 [chloroplast] + 0.0033811 prot_G01624 [chloroplast] + 0.00330264 prot_G01630 [chloroplast] + 0.0112498 prot_G01666 [chloroplast] + 0.0170967 prot_G01700 [chloroplast] + 0.0254697 prot_G01707 [chloroplast] + 0.00150243 prot_P56781 [chloroplast] + 0.0025454 prot_P56782 [chloroplast] + 0.00239724 prot_P56790 [chloroplast] + 0.00163125 prot_P60129 [chloroplast] + 0.00139477 prot_P61839 [chloroplast] + 0.00161446 prot_P62095 [chloroplast] + 0.00152104 prot_P62100 [chloroplast] + 0.00138054 prot_P62109 [chloroplast] + 0.00172321 prot_P62113 [chloroplast] -> O2, oxygen [chloroplast] + 4 H+, proton [thylakoidLumen] + 2 Plastoquinol-9 [chloroplast]
   Genes: ATIshikawa_CG10010 and ATIshikawa_CG10200 and ATIshikawa_CG10510 and ATIshikawa_CG11170 and ATIshikawa_CG11180 and ATIshikawa_CG11190 and ATIshikawa_1G15610 and ATIshikawa_1G42930 and ATIshikawa_1G60460 and ATIshikawa_1G71010 and ATIshikawa_2G14360 and ATIshikawa_2G29790 and ATIshikawa_3G30240 and ATIshikawa_3G46160 and ATIshikawa_4G28850 and AtCg00070 and AtCg00080 and AtCg00220 and AtCg00300 and AtCg00550 and AtCg00560 and AtCg00570 and AtCg00690 and AtCg00700

1077. photosystem II (PSII_h_EXP_472), EC 1.10.3.9
   2 H2O, water [chloroplast] + 4 H+, proton [chloroplast] + 4 Photon [chloroplast] + 2 Plastoquinone-9 [chloroplast] + 0.00586738 prot_G00210 [chloroplast] + 0.00847227 prot_G00221 [chloroplast] + 0.0043989 prot_G00256 [chloroplast] + 0.00851752 prot_G00338 [chloroplast] + 0.00354605 prot_G00504 [chloroplast] + 0.00411388 prot_G00621 [chloroplast] + 0.00334461 prot_G00713 [chloroplast] + 0.0106049 prot_G00799 [chloroplast] + 0.00721216 prot_G01132 [chloroplast] + 0.0109669 prot_G01615 [chloroplast] + 0.0033811 prot_G01624 [chloroplast] + 0.00330264 prot_G01630 [chloroplast] + 0.0170967 prot_G01661 [chloroplast] + 0.0112498 prot_G01666 [chloroplast] + 0.0118793 prot_G01703 [chloroplast] + 0.00150243 prot_P56781 [chloroplast] + 0.0025454 prot_P56782 [chloroplast] + 0.00239724 prot_P56790 [chloroplast] + 0.00163125 prot_P60129 [chloroplast] + 0.00139477 prot_P61839 [chloroplast] + 0.00161446 prot_P62095 [chloroplast] + 0.00152104 prot_P62100 [chloroplast] + 0.00138054 prot_P62109 [chloroplast] + 0.00172321 prot_P62113 [chloroplast] -> O2, oxygen [chloroplast] + 4 H+, proton [thylakoidLumen] + 2 Plastoquinol-9 [chloroplast]
   Genes: ATIshikawa_CG10140 and ATIshikawa_CG10200 and ATIshikawa_CG10210 and ATIshikawa_CG11170 and ATIshikawa_CG11190 and ATIshikawa_CG11340 and ATIshikawa_1G15610 and ATIshikawa_1G42930 and ATIshikawa_1G60460 and ATIshikawa_1G71010 and ATIshikawa_2G14360 and ATIshikawa_2G29790 and ATIshikawa_3G30240 and ATIshikawa_3G46160 and ATIshikawa_4G28850 and AtCg00070 and AtCg00080 and AtCg00220 and AtCg00300 and AtCg00550 and AtCg00560 and AtCg00570 and AtCg00690 and AtCg00700

1078. photosystem II (PSII_h_EXP_473), EC 1.10.3.9
   2 H2O, water [chloroplast] + 4 H+, proton [chloroplast] + 4 Photon [chloroplast] + 2 Plastoquinone-9 [chloroplast] + 0.00586738 prot_G00210 [chloroplast] + 0.00847227 prot_G00221 [chloroplast] + 0.0043989 prot_G00256 [chloroplast] + 0.00851752 prot_G00338 [chloroplast] + 0.00354605 prot_G00504 [chloroplast] + 0.00411388 prot_G00621 [chloroplast] + 0.00334461 prot_G00713 [chloroplast] + 0.0106049 prot_G00799 [chloroplast] + 0.00721216 prot_G01132 [chloroplast] + 0.0109669 prot_G01615 [chloroplast] + 0.00330264 prot_G01630 [chloroplast] + 0.0112498 prot_G01666 [chloroplast] + 0.0170967 prot_G01700 [chloroplast] + 0.0118793 prot_G01703 [chloroplast] + 0.0033811 prot_G01706 [chloroplast] + 0.00150243 prot_P56781 [chloroplast] + 0.0025454 prot_P56782 [chloroplast] + 0.00239724 prot_P56790 [chloroplast] + 0.00163125 prot_P60129 [chloroplast] + 0.00139477 prot_P61839 [chloroplast] + 0.00161446 prot_P62095 [chloroplast] + 0.00152104 prot_P62100 [chloroplast] + 0.00138054 prot_P62109 [chloroplast] + 0.00172321 prot_P62113 [chloroplast] -> O2, oxygen [chloroplast] + 4 H+, proton [thylakoidLumen] + 2 Plastoquinol-9 [chloroplast]
   Genes: ATIshikawa_CG10140 and ATIshikawa_CG10200 and ATIshikawa_CG10210 and ATIshikawa_CG11170 and ATIshikawa_CG11180 and ATIshikawa_CG11350 and ATIshikawa_1G15610 and ATIshikawa_1G42930 and ATIshikawa_1G60460 and ATIshikawa_1G71010 and ATIshikawa_2G14360 and ATIshikawa_2G29790 and ATIshikawa_3G30240 and ATIshikawa_3G46160 and ATIshikawa_4G28850 and AtCg00070 and AtCg00080 and AtCg00220 and AtCg00300 and AtCg00550 and AtCg00560 and AtCg00570 and AtCg00690 and AtCg00700

1079. photosystem II (PSII_h_EXP_474), EC 1.10.3.9
   2 H2O, water [chloroplast] + 4 H+, proton [chloroplast] + 4 Photon [chloroplast] + 2 Plastoquinone-9 [chloroplast] + 0.00586738 prot_G00210 [chloroplast] + 0.00847227 prot_G00221 [chloroplast] + 0.0043989 prot_G00256 [chloroplast] + 0.00851752 prot_G00338 [chloroplast] + 0.00354605 prot_G00504 [chloroplast] + 0.00411388 prot_G00621 [chloroplast] + 0.00334461 prot_G00713 [chloroplast] + 0.0106049 prot_G00799 [chloroplast] + 0.00721216 prot_G01132 [chloroplast] + 0.0170967 prot_G01548 [chloroplast] + 0.0118793 prot_G01577 [chloroplast] + 0.0109669 prot_G01615 [chloroplast] + 0.0033811 prot_G01624 [chloroplast] + 0.00330264 prot_G01630 [chloroplast] + 0.0112498 prot_G01666 [chloroplast] + 0.00150243 prot_P56781 [chloroplast] + 0.0025454 prot_P56782 [chloroplast] + 0.00239724 prot_P56790 [chloroplast] + 0.00163125 prot_P60129 [chloroplast] + 0.00139477 prot_P61839 [chloroplast] + 0.00161446 prot_P62095 [chloroplast] + 0.00152104 prot_P62100 [chloroplast] + 0.00138054 prot_P62109 [chloroplast] + 0.00172321 prot_P62113 [chloroplast] -> O2, oxygen [chloroplast] + 4 H+, proton [thylakoidLumen] + 2 Plastoquinol-9 [chloroplast]
   Genes: ATIshikawa_CG10010 and ATIshikawa_CG10200 and ATIshikawa_CG10210 and ATIshikawa_CG11170 and ATIshikawa_CG11190 and ATIshikawa_CG11460 and ATIshikawa_1G15610 and ATIshikawa_1G42930 and ATIshikawa_1G60460 and ATIshikawa_1G71010 and ATIshikawa_2G14360 and ATIshikawa_2G29790 and ATIshikawa_3G30240 and ATIshikawa_3G46160 and ATIshikawa_4G28850 and AtCg00070 and AtCg00080 and AtCg00220 and AtCg00300 and AtCg00550 and AtCg00560 and AtCg00570 and AtCg00690 and AtCg00700